Sphingomonas_sp_MAG_01_testmultiplegenomes (TheMEMOLab/SalmonMicrobialGenomeAtlas_SMGA): Alanine, aspartate and glutamate metabolism
Organism: an organism or community that the file does not name
14 reactions and 25 genes.
The model file names no subsystems; reactions are grouped by the subsystem or pathway that their identifiers have in BiGG, VMH, KEGG or MetaCyc, so a group may be only a fragment of its pathway.

1. Carbon dioxide ammonia ligase ADP forming carbamate phosphorylating, EC 6.3.4.16, 6.3.4.16-
   2 ATP + H2O + CO2 + Ammonium → 3 H+ + 2 ADP + Phosphate + Carbamoyl phosphate  (cytosol)
   Genes: Sphingomonas_sp._MAG_01__testmultiplegenomes.RAST.CDS.1417

2. L Aspartic acid oxygen oxidoreductase deaminating, EC 1.4.3.16, 1.4.3.2
   H2O + O2 + L-Aspartate → Ammonium + Hydrogen peroxide + Oxaloacetate  (cytosol)
   Genes: Sphingomonas_sp._MAG_01__testmultiplegenomes.RAST.CDS.936

3. L Aspartate 2 oxoglutarate aminotransferase, EC 2.6.1.1
   2-Oxoglutarate + L-Aspartate ⇌ L-Glutamate + Oxaloacetate  (cytosol)
   Genes: Sphingomonas_sp._MAG_01__testmultiplegenomes.RAST.CDS.1649 or (Sphingomonas_sp._MAG_01__testmultiplegenomes.RAST.CDS.3625 or Sphingomonas_sp._MAG_01__testmultiplegenomes.RAST.CDS.1601 or Sphingomonas_sp._MAG_01__testmultiplegenomes.RAST.CDS.1272)

4. L Glutamate NADP plus oxidoreductase transaminating, EC 1.4.1.13
   Nicotinamide adenine dinucleotide phosphate + 2 L-Glutamate ⇌ H+ + Nicotinamide adenine dinucleotide phosphate - reduced + 2-Oxoglutarate + L-Glutamine  (cytosol)
   Genes: Sphingomonas_sp._MAG_01__testmultiplegenomes.RAST.CDS.1914 and (Sphingomonas_sp._MAG_01__testmultiplegenomes.RAST.CDS.1829 or Sphingomonas_sp._MAG_01__testmultiplegenomes.RAST.CDS.1911)

5. L glutamate NAD plus oxidoreductase deaminating, EC 1.4.1.2, 1.4.1.3, 1.4.1.4
   H2O + Nicotinamide adenine dinucleotide + L-Glutamate ⇌ H+ + Ammonium + Nicotinamide adenine dinucleotide - reduced + 2-Oxoglutarate  (cytosol)
   Genes: Sphingomonas_sp._MAG_01__testmultiplegenomes.RAST.CDS.2846

6. L Glutamate NADP plus oxidoreductase deaminating, EC 1.4.1.3, 1.4.1.4
   H2O + Nicotinamide adenine dinucleotide phosphate + L-Glutamate ⇌ H+ + Ammonium + Nicotinamide adenine dinucleotide phosphate - reduced + 2-Oxoglutarate  (cytosol)
   Genes: (Sphingomonas_sp._MAG_01__testmultiplegenomes.RAST.CDS.1829 or Sphingomonas_sp._MAG_01__testmultiplegenomes.RAST.CDS.1911) or Sphingomonas_sp._MAG_01__testmultiplegenomes.RAST.CDS.1914

7. L Glutamine amidohydrolase, EC 3.5.1.2, 3.5.1.38, 6.3.5.4
   H2O + L-Glutamine → Ammonium + L-Glutamate  (cytosol)
   Genes: (Sphingomonas_sp._MAG_01__testmultiplegenomes.RAST.CDS.1985 or Sphingomonas_sp._MAG_01__testmultiplegenomes.RAST.CDS.348) or Sphingomonas_sp._MAG_01__testmultiplegenomes.RAST.CDS.3015 or Sphingomonas_sp._MAG_01__testmultiplegenomes.RAST.CDS.1983

8. L Glutamate ammonia ligase ADP forming, EC 6.3.1.2
   ATP + Ammonium + L-Glutamate → H+ + ADP + Phosphate + L-Glutamine  (cytosol)
   Genes: Sphingomonas_sp._MAG_01__testmultiplegenomes.RAST.CDS.546

9. L aspartate L glutamine amido ligase AMP forming, EC 6.3.5.4
   ATP + H2O + L-Glutamine + L-Aspartate → 2 H+ + Diphosphate + AMP + L-Glutamate + L-Asparagine  (cytosol)
   Genes: Sphingomonas_sp._MAG_01__testmultiplegenomes.RAST.CDS.113 or Sphingomonas_sp._MAG_01__testmultiplegenomes.RAST.CDS.387

10. S 1 pyrroline 5 carboxylate NADP plus oxidoreductase, EC 1.5.1.12
   2 H2O + Nicotinamide adenine dinucleotide phosphate + 1-Pyrroline-5-carboxylate ⇌ H+ + Nicotinamide adenine dinucleotide phosphate - reduced + L-Glutamate  (cytosol)
   Genes: Sphingomonas_sp._MAG_01__testmultiplegenomes.RAST.CDS.2410 or Sphingomonas_sp._MAG_01__testmultiplegenomes.RAST.CDS.1180

11. L glutamine D fructose 6 phosphate isomerase deaminating, EC 2.6.1.16
   L-Glutamine + D-Fructose 6-phosphate ⇌ L-Glutamate + D-Glucosamine 6-phosphate  (cytosol)
   Genes: Sphingomonas_sp._MAG_01__testmultiplegenomes.RAST.CDS.2959

12. L Alanine NAD plus oxidoreductase deaminating, EC 1.4.1.1
   H2O + Nicotinamide adenine dinucleotide + L-Alanine ⇌ H+ + Ammonium + Pyruvate + Nicotinamide adenine dinucleotide - reduced  (cytosol)
   Genes: Sphingomonas_sp._MAG_01__testmultiplegenomes.RAST.CDS.258 or Sphingomonas_sp._MAG_01__testmultiplegenomes.RAST.CDS.371

13. L Citrulline L aspartate ligase AMP forming, EC 6.3.4.5
   ATP + L-Aspartate + L-Citrulline → 2 H+ + Diphosphate + AMP + N(omega)-(L-Arginino)succinate  (cytosol)
   Genes: Sphingomonas_sp._MAG_01__testmultiplegenomes.RAST.CDS.3957 or Sphingomonas_sp._MAG_01__testmultiplegenomes.RAST.CDS.3958

14. 2 Nomega L argininosuccinate arginine lyase fumarate forming, EC 4.3.2.1
   N(omega)-(L-Arginino)succinate ⇌ Fumarate + L-Arginine  (cytosol)
   Genes: Sphingomonas_sp._MAG_01__testmultiplegenomes.RAST.CDS.1509

Genes: Sphingomonas_sp._MAG_01__testmultiplegenomes.RAST.CDS.1914, Sphingomonas_sp._MAG_01__testmultiplegenomes.RAST.CDS.1829, Sphingomonas_sp._MAG_01__testmultiplegenomes.RAST.CDS.1911, Sphingomonas_sp._MAG_01__testmultiplegenomes.RAST.CDS.1417, Sphingomonas_sp._MAG_01__testmultiplegenomes.RAST.CDS.2846, Sphingomonas_sp._MAG_01__testmultiplegenomes.RAST.CDS.546, Sphingomonas_sp._MAG_01__testmultiplegenomes.RAST.CDS.1985, Sphingomonas_sp._MAG_01__testmultiplegenomes.RAST.CDS.348, Sphingomonas_sp._MAG_01__testmultiplegenomes.RAST.CDS.3015, Sphingomonas_sp._MAG_01__testmultiplegenomes.RAST.CDS.1983, Sphingomonas_sp._MAG_01__testmultiplegenomes.RAST.CDS.1649, Sphingomonas_sp._MAG_01__testmultiplegenomes.RAST.CDS.3625, Sphingomonas_sp._MAG_01__testmultiplegenomes.RAST.CDS.1601, Sphingomonas_sp._MAG_01__testmultiplegenomes.RAST.CDS.1272, Sphingomonas_sp._MAG_01__testmultiplegenomes.RAST.CDS.936, Sphingomonas_sp._MAG_01__testmultiplegenomes.RAST.CDS.258, Sphingomonas_sp._MAG_01__testmultiplegenomes.RAST.CDS.371, Sphingomonas_sp._MAG_01__testmultiplegenomes.RAST.CDS.113, Sphingomonas_sp._MAG_01__testmultiplegenomes.RAST.CDS.387, Sphingomonas_sp._MAG_01__testmultiplegenomes.RAST.CDS.2410, Sphingomonas_sp._MAG_01__testmultiplegenomes.RAST.CDS.1180, Sphingomonas_sp._MAG_01__testmultiplegenomes.RAST.CDS.2959, Sphingomonas_sp._MAG_01__testmultiplegenomes.RAST.CDS.1509, Sphingomonas_sp._MAG_01__testmultiplegenomes.RAST.CDS.3957, Sphingomonas_sp._MAG_01__testmultiplegenomes.RAST.CDS.3958